One subsystem of AGORA2 Escherichia coli STEC O31, a genome-scale metabolic model of Escherichia coli STEC O31, version 2.01: 16 reactions and 23 genes.

reaction | equation | compartment | EC | gene rule | PMID
Formate Dehydrogenase | Formate + NAD+ => CO2 + NADH | cytosol | 1.2.1.2 | BE44_RS16185 or BE44_RS16175 or BE44_RS16180 or BE44_RS16305 or BE44_RS03755 or BE44_RS03765 or BE44_RS03760 or BE44_RS03745 | -
Glycolaldehyde dehydrogenase | glycolaldehyde + H2O + NAD+ <=> glycolate + 2 H+ + NADH | cytosol | 1.2.1.21 | BE44_RS15895 | -
Glycolate oxidase | glycolate + O2 => glyoxylate + Hydrogen peroxide | cytosol | 1.1.3.15 | BE44_RS08505 and unknown gene | -
glyoxalate carboligase | 2 glyoxylate + H+ => 2-Hydroxy-3-oxopropanoate + CO2 | cytosol | 4.1.1.47 | BE44_RS21500 | -
hydroxypyruvate isomerase | 3-hydroxypyruvate <=> 2-Hydroxy-3-oxopropanoate | cytosol | 5.3.1.22 | BE44_RS21495 or BE44_RS09965 | -
tartronate semialdehyde reductase irreversible | 2-Hydroxy-3-oxopropanoate + H+ + NADH => D-glycerate + NAD+ | cytosol | - | BE44_RS21490 or BE44_RS07785 | -
tartronate semialdehyde reductase, NADP | 2-Hydroxy-3-oxopropanoate + H+ + NADPH <=> D-glycerate + NADP+ | cytosol | 1.1.1.60 | BE44_RS07785 or BE44_RS21490 | -
Glyoxylate synthase, reversible | CoA + H+ + L-malate <=> Acetyl-CoA + glyoxylate + H2O | cytosol | 2.3.3.9 | 754081.3.3292_45.peg or 754081.3.4460_44.peg | -
Glycolate oxidase | glycolate + Ubiquinone-8 => glyoxylate + Ubiquinol-8 | cytosol | 1.1.3.15 | BE44_RS08515 and BE44_RS08505 and BE44_RS08510 | -
Glycolate oxidase | glycolate + Menaquinone 8 => glyoxylate + Menaquinol 8 | cytosol | 1.1.3.15 | BE44_RS08515 and BE44_RS08505 and BE44_RS08510 | -
Glycolate oxidase | 2-Demethylmenaquinone 8 + glycolate => 2-Demethylmenaquinol 8 + glyoxylate | cytosol | 1.1.3.15 | BE44_RS08505 and BE44_RS08515 and BE44_RS08510 | -
lacaldehyde reductase (S-propane-1,2-diol forming) | H+ + (S)-lactaldehyde + NADH <=> (S)-propane-1,2-diol + NAD+ | cytosol | 1.1.1.77 | BE44_RS09640 | -
(R,R)-tartrate carboxy-lyase (D-glycerate-forming), irreversible | H+ + L-tartrate => CO2 + D-glycerate | cytosol | - | BE44_RS14320 and BE44_RS14320 | -
L(+)-tartrate dehydratase | L-tartrate => H2O + Oxaloacetate | cytosol | 4.2.1.32 | BE44_RS08095 or BE44_RS08100 | -
tartrate dehydrogenase | NAD+ + L-tartrate <=> H+ + NADH + Oxaloglycolate | cytosol | 1.1.1.93 | BE44_RS14320 and BE44_RS14320 | -
meso-Tartaric acid:NAD+ oxidoreductase | NAD+ + meso-Tartrate <=> H+ + NADH + Oxaloglycolate | cytosol | 1.1.1.93 | BE44_RS14320 and BE44_RS14320 | -

Genes: BE44_RS16185, BE44_RS16175, BE44_RS16180, BE44_RS16305, BE44_RS03755, BE44_RS03765, BE44_RS03760, BE44_RS03745, BE44_RS15895, BE44_RS21500, 754081.3.3292_45.peg, 754081.3.4460_44.peg, BE44_RS08505, BE44_RS08515, BE44_RS08510, BE44_RS21495, BE44_RS09965, BE44_RS09640, BE44_RS14320, BE44_RS08095, BE44_RS08100, BE44_RS21490, BE44_RS07785

Subsystem: Glyoxylate and dicarboxylate metabolism